Path2Models BMID000000140417: Glycerolipid metabolism
Organism: Oceanithermus profundus (strain DSM 14977 / NBRC 100410 / VKM B-2274 / 506)
9 reactions and 15 genes.
The model assigns no subsystems; reactions are grouped by the KEGG pathway of their KEGG reaction, so a group may be only a fragment of its pathway. Arrows are two-way because the pipeline did not curate directions.

1. UDPglucose:1,2-diacylglycerol 3-D-glucosyltransferase (MNXR57071_i), EC 2.4.1.157
   H(+) + UDP + 3-D-Glucosyl-1,2-diacylglycerol <-> UDP-D-glucose(2-) + 1,2-diacyl-sn-glycerol  (intracellular)
   Genes: Ocepr_2091

2. ATP:1,2-diacylglycerol 3-phosphotransferase (MNXR1417_i), EC 2.7.1.107
   H(+) + a 1,2-diacylglycerol-3-phosphate + ADP <-> ATP + 1,2-diacyl-sn-glycerol  (intracellular)
   Genes: Ocepr_1197 or MetaCyc_GH5I_585_MONOMER or MetaCyc_GH5I_1218_MONOMER

3. 1,2-diacyl-sn-glycerol 3-phosphate phosphohydrolase (MNXR4097_i), EC 3.1.3.4, 3.1.3.81
   1,2-diacyl-sn-glycerol + phosphate <-> a 1,2-diacylglycerol-3-phosphate + H2O  (intracellular)
   Genes: Ocepr_1197

4. acyl-CoA:1-acyl-sn-glycerol-3-phosphate 2-O-acyltransferase (MNXR7806_i), EC 2.3.1.51
   a 1,2-diacylglycerol-3-phosphate + CoA <-> 1-acyl-sn-glycerol 3-phosphate + acyl-CoA  (intracellular)
   Genes: Ocepr_0569 or MetaCyc_GH5I_579_MONOMER

5. acyl-CoA:sn-glycerol-3-phosphate 1-O-acyltransferase (MNXR6027_i), EC 2.3.1.15
   CoA + 1-acyl-sn-glycerol 3-phosphate <-> acyl-CoA + sn-glycerol 3-phosphate(2-)  (intracellular)
   Genes: Ocepr_0753 or Ocepr_1525 or Ocepr_1898 or MetaCyc_GH5I_1559_MONOMER

6. ATP:glycerol 3-phosphotransferase (MNXR2771_i), EC 2.7.1.30
   H(+) + sn-glycerol 3-phosphate(2-) + ADP <-> ATP + alditol  (intracellular)
   Genes: Ocepr_0084 or Ocepr_1804 or MetaCyc_GH5I_1840_MONOMER

7. sn-glycerol-3-phosphate phosphohydrolase (MNXR2452_i), EC 3.1.3.21
   H2O + sn-glycerol 3-phosphate(2-) <-> alditol + phosphate  (intracellular)
   Genes: Ocepr_0084 or Ocepr_1804

8. UDPgalactose:1,2-diacylglycerol 3-beta-D-galactosyltransferase (MNXR56929_i), EC 2.4.1.46
   H(+) + UDP + 1,2-diacyl-3-beta-D-galactosyl-sn-glycerol <-> 1,2-diacyl-sn-glycerol + UDP-alpha-D-galactose  (intracellular)
   Genes: MetaCyc_GH5I_2136_MONOMER

9. D-Glyceraldehyde:NAD+ oxidoreductase (MNXR2740_i), EC 1.2.1.3
   H2O + D-glyceraldehyde + NAD(+) <-> 2 H(+) + NADH(2-) + D-glycerate  (intracellular)
   Genes: Ocepr_1159

Genes: Ocepr_2091, Ocepr_0569, MetaCyc_GH5I_579_MONOMER, Ocepr_0753, Ocepr_1525, Ocepr_1898, MetaCyc_GH5I_1559_MONOMER, Ocepr_0084, Ocepr_1804, MetaCyc_GH5I_1840_MONOMER, Ocepr_1159, Ocepr_1197, MetaCyc_GH5I_585_MONOMER, MetaCyc_GH5I_1218_MONOMER, MetaCyc_GH5I_2136_MONOMER